One subsystem of metaCycRxns (SysBioChalmers/RAVEN), a genome-scale metabolic model of an organism or community that the file does not name: 30 reactions.

1. acetyl-CoA:5-methylthio-2-oxopentanoate C-acetyltransferase(thioester-hydrolysing, carboxymethyl-forming), EC 2.3.3.17
   2-Oxo-5-methylthiopentanoic acid + Acetyl-CoA + H2O -> CoA + 2-(3'-Methylthio)propylmalate + H+

2. RXN-18184
   2-(3'-Methylthio)propylmalate -> (2Z)-2-[3-(methylsulfanyl)propyl]but-2-enedioate + H2O

3. RXN-18185
   (2Z)-2-[3-(methylsulfanyl)propyl]but-2-enedioate + H2O -> 3-(3'-Methylthio)propylmalate

4. RXN-18208
   3-(3'-Methylthio)propylmalate + NAD <-> 3-carboxy-6-(methylsulfanyl)-2-oxohexanoate + NADH + H+

5. RXN-18209
   3-carboxy-6-(methylsulfanyl)-2-oxohexanoate + H+ -> CO2 + 2-Oxo-6-methylthiohexanoic acid

6. RXNQT-4345
   Amino-Acids-20 + 2-Oxo-6-methylthiohexanoic acid <-> 2-Oxo-carboxylates + Dihomomethionine

7. RXNQT-4349
   Amino-Acids-20 + 10-Methylthio-2-decanoic acid <-> 2-Oxo-carboxylates + Hexahomomethionine

8. RXNQT-4348
   Amino-Acids-20 + 9-Methylthio-2-nonanoic acid <-> 2-Oxo-carboxylates + Pentahomomethionine

9. RXNQT-4347
   Amino-Acids-20 + 8-Methylthio-2-octanoic acid <-> 2-Oxo-carboxylates + Tetrahomomethionine

10. RXNQT-4346
   Amino-Acids-20 + 2-Oxo-7-methylthioheptanoic acid <-> 2-Oxo-carboxylates + Trihomomethionine

11. acetyl-CoA:6-methylthio-2-oxohexanoate C-acetyltransferase(thioester-hydrolysing, carboxymethyl-forming), EC 2.3.3.17
   Acetyl-CoA + 2-Oxo-6-methylthiohexanoic acid + H2O -> CoA + 2-(4'-Methylthio)butylmalate + H+

12. RXN-18186
   2-(4'-Methylthio)butylmalate <-> 2-[(2'-methylsulfanyl)butyl]maleate + H2O

13. RXN-18187
   2-[(2'-methylsulfanyl)butyl]maleate + H2O <-> 3-(4'-Methylthio)butylmalate

14. RXN-18206
   3-(4'-Methylthio)butylmalate + NAD <-> 3-carboxy-7-(methylsulfanyl)-2-oxoheptanoate + NADH + H+

15. RXN-18207
   3-carboxy-7-(methylsulfanyl)-2-oxoheptanoate + H+ -> CO2 + 2-Oxo-7-methylthioheptanoic acid

16. acetyl-CoA:7-methylthio-2-oxoheptanoate C-acetyltransferase(thioester-hydrolysing, carboxymethyl-forming), EC 2.3.3.17
   Acetyl-CoA + 2-Oxo-7-methylthioheptanoic acid + H2O -> CoA + 2-(5'-Methylthio)pentylmalate + H+

17. RXN-18188
   2-(5'-Methylthio)pentylmalate <-> 2-[(2'-methylsulfanyl)pentyl]maleate + H2O

18. RXN-18189
   2-[(2'-methylsulfanyl)pentyl]maleate + H2O <-> 3-(5'-Methylthio)pentylmalate

19. RXN-18204
   3-(5'-Methylthio)pentylmalate + NAD <-> 3-carboxy-8-(methylsulfanyl)-2-oxooctanoate + NADH + H+

20. RXN-18205
   3-carboxy-8-(methylsulfanyl)-2-oxooctanoate + H+ -> CO2 + 8-Methylthio-2-octanoic acid

21. acetyl-CoA:8-methylthio-2-oxooctanoate C-acetyltransferase(thioester-hydrolysing, carboxymethyl-forming), EC 2.3.3.17
   Acetyl-CoA + 8-Methylthio-2-octanoic acid + H2O -> CoA + 2-(6'-Methylthio)hexylmalate + H+

22. RXN-18190
   2-(6'-Methylthio)hexylmalate <-> 2-[(2'-methylsulfanyl)hexyl]maleate + H2O

23. RXN-18191
   2-[(2'-methylsulfanyl)hexyl]maleate + H2O <-> 3-(6'-Methylthio)hexylmalate

24. RXN-18202
   3-(6'-Methylthio)hexylmalate + NAD <-> 3-carboxy-9-(methylsulfanyl)-2-oxononanoate + NADH + H+

25. RXN-18203
   3-carboxy-9-(methylsulfanyl)-2-oxononanoate + H+ -> CO2 + 9-Methylthio-2-nonanoic acid

26. acetyl-CoA:9-methylthio-2-oxononanoate C-acetyltransferase(thioester-hydrolysing, carboxymethyl-forming), EC 2.3.3.17
   Acetyl-CoA + 9-Methylthio-2-nonanoic acid + H2O -> CoA + 2-(7'-Methylthio)heptylmalate + H+

27. RXN-18192
   2-(7'-Methylthio)heptylmalate <-> 2-[(2'-methylsulfanyl)heptyl]maleate + H2O

28. RXN-18193
   2-[(2'-methylsulfanyl)heptyl]maleate + H2O <-> 3-(7'-Methylthio)heptylmalate

29. RXN-18200
   3-(7'-Methylthio)heptylmalate + NAD <-> 3-carboxy-10-(methylsulfanyl)-2-oxodecanoate + NADH + H+

30. RXN-18201
   3-carboxy-10-(methylsulfanyl)-2-oxodecanoate + H+ -> CO2 + 10-Methylthio-2-decanoic acid

Subsystem: aliphatic glucosinolate biosynthesis, side chain elongation cycle